Pathway: Naphthalene degradation - Stutzerimonas stutzeri RCH2
KEGG pathway psh00626
Organism: Stutzerimonas stutzeri RCH2 (Prokaryotes > Bacteria > other Gammaproteobacteria > Stutzerimonas)
Derived from the reference map by orthology, which does not show that the pathway is active here.
Class: Metabolism > Xenobiotics biodegradation and metabolism

## Reactions
- 1-Hydroxymethylnaphthalene => 1-Naphthaldehyde. 1-Hydroxymethylnaphthalene + NAD+ <=> 1-Naphthaldehyde + NADH + H+ (R06917, EC 1.1.1.1). Catalysed by S-(hydroxymethyl)glutathione dehydrogenase / alcohol dehydrogenase: Psest_0890, Psest_2816; alcohol dehydrogenase, propanol-preferring: Psest_4317; alcohol dehydrogenase: Psest_0672.
- (2-Naphthyl)methanol => 2-Naphthaldehyde. (2-Naphthyl)methanol + NAD+ <=> 2-Naphthaldehyde + NADH + H+ (R06927, EC 1.1.1.1). Catalysed by S-(hydroxymethyl)glutathione dehydrogenase / alcohol dehydrogenase: Psest_0890, Psest_2816; alcohol dehydrogenase, propanol-preferring: Psest_4317; alcohol dehydrogenase: Psest_0672.
